C_reinhardtii_iCre1355_auto (ankueken/network_reduction_by_balanced_complexes): TCA cycle
Organism: Chlamydomonas reinhardtii
38 reactions and 23 genes.

reaction | equation | compartment | EC | gene rule | PMID
PCr: Pyruvate carboxylase | ATP + Bicarbonate + Pyruvate → ADP + H+ + Oxaloacetate + Phosphate | cytosol | - | Cre06.g258700.t1.1 | -
CS: citrate synthase | Acetyl-CoA + H2O + Oxaloacetate → Citrate + CoA + H+ | cytosol | 2.3.3.1, 2.3.3.16, 2.3.3.3 | - | -
ACONT_f: aconitate hydratase | Citrate → Isocitrate | cytosol | 4.2.1.3 | - | -
ICDH_nad: isocitrate dehydrogenase (NAD) | Isocitrate + NAD+ → 2-Oxoglutarate + CO2 + NADH | cytosol | - | Cre02.g143250.t1.2 | -
ICDH_b: isocitrate dehydrogenase (NADP) | 2-Oxoglutarate + CO2 + NADPH → Isocitrate + NADP+ | cytosol | - | Cre04.g214500.t1.1 | -
ICDH_f: isocitrate dehydrogenase (NADP) | Isocitrate + NADP+ → 2-Oxoglutarate + CO2 + NADPH | cytosol | - | Cre04.g214500.t1.1 | -
ACONT_b: aconitate hydratase | Isocitrate → Citrate | cytosol | 4.2.1.3 | - | -
PPCK: phosphoenolpyruvate carboxykinase | ATP + Oxaloacetate → ADP + CO2 + Phosphoenolpyruvate | cytosol | 4.1.1.49 | Cre02.g141400.t1.2 | -
ACONTx_f: Aconitate hydratase, glyoxysome | Citrate → Isocitrate | glyoxysome | 4.2.1.3 | - | -
ACONTx_b: Aconitate hydratase, glyoxysome | Isocitrate → Citrate | glyoxysome | 4.2.1.3 | - | -
AKGDHe2r_f: 2-oxoglutarate dehydrogenase E2 component | CoA + H+ + S-Succinyldihydrolipoamide → Dihydrolipoamide + Succinyl-CoA | mitochondria | 2.3.1.61 | Cre07.g343700.t1.2 or Cre07.g343433.t1.1 | -
AKGDHe2r_b: 2-oxoglutarate dehydrogenase E2 component | Dihydrolipoamide + Succinyl-CoA → CoA + H+ + S-Succinyldihydrolipoamide | mitochondria | 2.3.1.61 | Cre07.g343700.t1.2 or Cre07.g343433.t1.1 | -
SUCL_gdp_m_b: succinyl-CoA ligase (GDP-forming) | GDP + Phosphate + Succinyl-CoA → CoA + GTP + Succinate | mitochondria | - | Cre17.g703700.t1.1 and Cre03.g193850.t1.2 | -
SUCL_gdp_m_f: succinyl-CoA ligase (GDP-forming) | CoA + GTP + Succinate → GDP + Phosphate + Succinyl-CoA | mitochondria | - | Cre17.g703700.t1.1 and Cre03.g193850.t1.2 | -
SUCLm_b: succinyl-CoA ligase (ADP-forming) | ADP + Phosphate + Succinyl-CoA → ATP + CoA + H+ + Succinate | mitochondria | 6.2.1.5 | Cre17.g703700.t1.1 and Cre03.g193850.t1.2 | -
SUCLm_f: succinyl-CoA ligase (ADP-forming) | ATP + CoA + H+ + Succinate → ADP + Phosphate + Succinyl-CoA | mitochondria | 6.2.1.5 | Cre17.g703700.t1.1 and Cre03.g193850.t1.2 | -
SUCDH_q8_m_f: succinate dehydrogenase (ubiquinone) | Ubiquinone + Succinate → Fumarate + Ubiquinol | mitochondria | - | Cre14.g619133.t1.1 and Cre06.g264200.t1.2 | -
FUMm_f: fumarate hydratase | Fumarate + H2O → L-Malate | mitochondria | 4.2.1.2 | Cre01.g020223.t1.1 or Cre06.g254400.t1.1 | -
MDHm_b: malate dehydrogenase, mitochondrial | L-Malate + NAD+ → H+ + NADH + Oxaloacetate | mitochondria | 1.1.1.299, 1.1.1.37 | Cre02.g145800.t1.2 | -
CSm: citrate synthase, mitochondrial | Acetyl-CoA + H2O + Oxaloacetate → Citrate + CoA + H+ | mitochondria | 2.3.3.1, 2.3.3.16, 2.3.3.3 | Cre12.g514750.t1.2 | -
ACONTm_f: Aconitate hydratase, mitochondrial | Citrate → Isocitrate | mitochondria | 4.2.1.3 | Cre01.g042750.t1.2 | -
ICDHm: isocitrate dehydrogenase (NAD) | Isocitrate + NAD+ → 2-Oxoglutarate + CO2 + NADH | mitochondria | - | Cre17.g728800.t1.2 | -
AKGDHmi: 2-oxoglutarate dehydrogenase E1 component | 2-Oxoglutarate + H+ + Lipoamide → CO2 + S-Succinyldihydrolipoamide | mitochondria | - | Cre12.g537200.t1.2 | -
ACONTm_b: Aconitate hydratase, mitochondrial | Isocitrate → Citrate | mitochondria | 4.2.1.3 | Cre01.g042750.t1.2 | -
MDHm_f: malate dehydrogenase, mitochondrial | H+ + NADH + Oxaloacetate → L-Malate + NAD+ | mitochondria | 1.1.1.299, 1.1.1.37 | Cre02.g145800.t1.2 | -
FUMm_b: fumarate hydratase | L-Malate → Fumarate + H2O | mitochondria | 4.2.1.2 | Cre01.g020223.t1.1 or Cre06.g254400.t1.1 | -
SUCDH_q8_m_b: succinate dehydrogenase (ubiquinone) | Fumarate + Ubiquinol → Ubiquinone + Succinate | mitochondria | - | Cre14.g619133.t1.1 and Cre06.g264200.t1.2 | -
SUCDHm: succinate dehydrogenase Complex II | FAD + Succinate → FADH2 + Fumarate | mitochondria | - | Cre01.g020350.t1.2 | -
PPCKm: phosphoenolpyruvate carboxykinase, mitochondria | ATP + Oxaloacetate → ADP + CO2 + Phosphoenolpyruvate | mitochondria | 4.1.1.49 | Cre02.g141400.t1.2 | -
CSx: citrate synthase, glyoxysomal | Acetyl-CoA + H2O + Oxaloacetate → Citrate + CoA + H+ | glyoxysome | - | Cre03.g149100.t1.2 | -
MDHf_f: malate dehydrogenase, flagellar | H+ + NADH + Oxaloacetate → L-Malate + NAD+ | flagellum | 1.1.1.299, 1.1.1.37 | Cre12.g483950.t1.2 | -
MDHf_b: malate dehydrogenase, flagellar | L-Malate + NAD+ → H+ + NADH + Oxaloacetate | flagellum | 1.1.1.299, 1.1.1.37 | Cre12.g483950.t1.2 | -
MDHh_f: malate dehydrogenase, chloroplast | H+ + NADH + Oxaloacetate → L-Malate + NAD+ | chloroplast | 1.1.1.299, 1.1.1.37 | Cre03.g194850.t1.2 or Cre09.g410700.t1.2 | -
MDHh_b: malate dehydrogenase, chloroplast | L-Malate + NAD+ → H+ + NADH + Oxaloacetate | chloroplast | 1.1.1.299, 1.1.1.37 | Cre03.g194850.t1.2 or Cre09.g410700.t1.2 | -
MDHx_f: malate dehydrogenase (NAD) | H+ + NADH + Oxaloacetate → L-Malate + NAD+ | glyoxysome | - | Cre10.g423250.t1.2 | -
MDHx_b: malate dehydrogenase (NAD) | L-Malate + NAD+ → H+ + NADH + Oxaloacetate | glyoxysome | - | Cre10.g423250.t1.2 | -
ICDHhr_f: Isocitrate dehydrogenase (NADP+), reversible | Isocitrate + NADP+ → 2-Oxoglutarate + CO2 + NADPH | chloroplast | 1.1.1.42 | - | -
ICDHhr_b: Isocitrate dehydrogenase (NADP+), reversible | 2-Oxoglutarate + CO2 + NADPH → Isocitrate + NADP+ | chloroplast | 1.1.1.42 | - | -